Cardiolipin Biosynthesis CL(10:0/a-15:0/i-15:0/24:0) (SMP0179784)

Organism: Homo sapiens
Category: Metabolite Pathway / Metabolic

Description
Cardiolipin (CL) is an important component of the inner mitochondrial membrane where it constitutes about 20% of the total lipid composition. It is essential for the optimal function of numerous enzymes that are involved in mitochondrial energy metabolism (Wikipedia). Cardiolipin biosynthesis occurs mainly in the mitochondria, but there also exists an alternative synthesis route for CDP-diacylglycerol that takes place in the endoplasmic reticulum. This second route may supplement this pathway. All membrane-localized enzymes are coloured dark green in the image. First, dihydroxyacetone phosphate (or glycerone phosphate) from glycolysis is used by the cytosolic enzyme glycerol-3-phosphate dehydrogenase [NAD(+)] to synthesize sn-glycerol 3-phosphate. Second, the mitochondrial outer membrane enzyme glycerol-3-phosphate acyltransferase esterifies an acyl-group to the sn-1 position of sn-glycerol 3-phosphate to form 1-acyl-sn-glycerol 3-phosphate (lysophosphatidic acid or LPA). Third, the enzyme 1-acyl-sn-glycerol-3-phosphate acyltransferase converts LPA into phosphatidic acid (PA or 1,2-diacyl-sn-glycerol 3-phosphate) by esterifying an acyl-group to the sn-2 position of the glycerol backbone. PA is then transferred to the inner mitochondrial membrane to continue cardiolipin synthesis. Fourth, magnesium-dependent phosphatidate cytidylyltransferase catalyzes the conversion of PA into CDP-diacylglycerol. Fifth, CDP-diacylglycerol--glycerol-3-phosphate 3-phosphatidyltransferase synthesizes phosphatidylglycerophosphate (PGP). Sixth, phosphatidylglycerophosphatase and protein-tyrosine phosphatase dephosphorylates PGP to form phosphatidylglycerol (PG). Last, cardiolipin synthase catalyzes the synthesis of cardiolipin by transferring a phosphatidyl group from a second CDP-diacylglycerol to PG. It requires a divalent metal cation cofactor.

Proteins
Glycerol-3-phosphate dehydrogenase [NAD(+)], cytoplasmic (GPD1, P21695); 1-Acyl-sn-glycerol-3-phosphate acyltransferase epsilon (AGPAT5, Q9NUQ2); Phosphatidate cytidylyltransferase 2 (CDS2, O95674); CDP-diacylglycerol--glycerol-3-phosphate 3-phosphatidyltransferase, mitochondrial (PGS1, Q32NB8); Phosphatidylglycerophosphatase and protein-tyrosine phosphatase 1 (PTPMT1, Q8WUK0); Cardiolipin synthase (CRLS1, Q9UJA2); Glycerol-3-phosphate acyltransferase

Genes in the diagram
GPAM

Metabolites
Anteisopentadecanoyl-CoA; Coenzyme A; Cytidine monophosphate; Cytidine triphosphate; Decanoyl-CoA; Dihydroxyacetone phosphate; Glycerol 3-phosphate; Hydrogen Ion; LysoPA(10:0/0:0); NAD; NADH; PA(10:0/a-15:0); PG(16:0/16:0); Phosphate; Pyrophosphate; Water

Reactions among these elements
1. Dihydroxyacetone phosphate + NADH => Glycerol 3-phosphate + NAD; catalysed by Glycerol-3-phosphate dehydrogenase [NAD(+)], cytoplasmic (GPD1)
2. Decanoyl-CoA + Glycerol 3-phosphate => Coenzyme A + LysoPA(10:0/0:0); catalysed by Glycerol-3-phosphate acyltransferase (GPAM), glycerol-3-phosphate acyltransferase
3. LysoPA(10:0/0:0) + Anteisopentadecanoyl-CoA => Coenzyme A + PA(10:0/a-15:0); catalysed by 1-Acyl-sn-glycerol-3-phosphate acyltransferase epsilon

References
PMID 16678169, PMID 21173190, PMID 22409430, PMID 18238778, PMID 16460752, PMID 24549054, PMID 7772607, PMID 14702039, PMID 17974005